One subsystem of Path2Models BMID000000141269, a genome-scale metabolic model of Polymorphum gilvum (strain LMG 25793 / CGMCC 1.9160 / SL003B-26A1): 6 reactions and 6 genes.
The model assigns no subsystems; reactions are grouped by the KEGG pathway of their KEGG reaction, so a group may be only a fragment of its pathway. Arrows are two-way because the pipeline did not curate directions.

1. L-Phenylalanine:2-oxoglutarate aminotransferase, EC 2.6.1.1, 2.6.1.24, 2.6.1.42, 2.6.1.5, 2.6.1.57, 2.6.1.58, 2.6.1.60, 2.6.1.7, 2.6.1.9
   2-oxoglutarate + L-phenylalanine <=> keto-phenylpyruvate + L-glutamate  (intracellular)
   Genes: SL003B_0213 or SL003B_1249 or MetaCyc_GJ0L_2081_MONOMER

2. L-phenylalanine:pyruvate aminotransferase, EC 2.6.1.58
   pyruvate + L-phenylalanine <=> keto-phenylpyruvate + L-alanine zwitterion  (intracellular)
   Genes: SL003B_0213 or SL003B_1249

3. L-lysine carboxy-lyase (cadaverine-forming), EC 4.1.1.18
   H(+) + L-lysinium(1+) <=> CO(2) + cadaverine  (intracellular)
   Genes: MetaCyc_GJ0L_2774_MONOMER

4. L-Lysine:NAD+ 6-oxidoreductase (deaminating), EC 1.4.1.18
   H2O + L-lysinium(1+) + NAD(+) <=> H(+) + NADH(2-) + NH4(+) + allysine zwitterion  (intracellular)

5. (S)-2-Amino-6-oxohexanoate hydro-lyase (spontaneous), EC 1.4.1.18
   H(+) + H2O + L-1-piperideine-6-carboxylate <=> allysine zwitterion  (intracellular)

6. putrescine:putrescine 4-aminobutyltransferase (ammonia-forming), EC 2.5.1.44
   NH4(+) + sym-homospermidinium(3+) <=> 2 putrescine  (intracellular)
   Genes: SL003B_2997 or MetaCyc_GJ0L_3038_MONOMER

Genes: SL003B_0213, SL003B_1249, MetaCyc_GJ0L_2081_MONOMER, SL003B_2997, MetaCyc_GJ0L_3038_MONOMER, MetaCyc_GJ0L_2774_MONOMER

Subsystem: Tropane, piperidine and pyridine alkaloid biosynthesis